One subsystem of Lactobacillus delbrueckii subsp. bulgaricus ND02 (Tjmoutinho/Lactobacillus), a genome-scale metabolic model of Lactobacillus delbrueckii subsp. bulgaricus ND02: 3 reactions and 4 genes.
The model file names no subsystems; reactions are grouped by the subsystem or pathway that their identifiers have in BiGG, VMH, KEGG or MetaCyc, so a group may be only a fragment of its pathway.

1. 4-hydroxy-5-phenyltetrahydro-1,3-oxazin-2-one:NAD+ oxidoreductase, EC 1.1.1.1
   NAD + 4-Hydroxy-5-phenyltetrahydro-1,3-oxazin-2-one ⇌ NADH + H+ + 5-Phenyl-1,3-oxazinane-2,4-dione  (cytosol)
   Genes: 767455_._3_._peg_._1103 or 767455_._3_._peg_._1618 or 767455_._3_._peg_._838 or 767455_._3_._peg_._972

2. alcophosphamide:NAD+ oxidoreductase, EC 1.1.1.1
   NADH + H+ + Aldophosphamide ⇌ NAD + Alcophosphamide  (cytosol)
   Genes: 767455_._3_._peg_._1103 or 767455_._3_._peg_._1618 or 767455_._3_._peg_._838 or 767455_._3_._peg_._972

3. 2-phenyl-1,3-propanediol monocarbamate:NAD+ oxidoreductase, EC 1.1.1.1
   NAD + 2-Phenyl-1,3-propanediol monocarbamate ⇌ NADH + H+ + 3-Carbamoyl-2-phenylpropionaldehyde  (cytosol)
   Genes: 767455_._3_._peg_._1103 or 767455_._3_._peg_._1618 or 767455_._3_._peg_._838 or 767455_._3_._peg_._972

Subsystem: Drug metabolism - cytochrome P450